Methionine Metabolism in Marmoricola scoriae DSM 22127
Subsystem of EMBL GEMs Marmoricola scoriae DSM 22127, a genome-scale metabolic model of Marmoricola scoriae DSM 22127. It holds 18 reactions and 17 genes.
The model file names no subsystems; reactions are grouped by the subsystem or pathway that their identifiers have in BiGG, VMH, KEGG or MetaCyc, so a group may be only a fragment of its pathway.

- Acetyl-CoA + L-Homoserine <=> Coenzyme A + O Acetyl L homoserine in the cytosol. Homoserine O trans acetylase (EC 2.3.1.31), encoded by WP_091733405.1.
- Hydrogen sulfide + O Acetyl L homoserine => Acetate + H+ + L-Homocysteine in the cytosol. O acetylhomoserine  thiol  lyase (EC 2.5.1.49), no gene assigned.
- S-Adenosyl-L-homocysteine + H2O <=> Adenosine + L-Homocysteine in the cytosol. Adenosylhomocysteinase (EC 3.3.1.1), encoded by WP_091727934.1.
- L-Homocysteine + L-Serine => L-Cystathionine + H2O in the cytosol. Cystathionine beta synthase (EC 4.2.1.22), encoded by WP_091729167.1.
- L-Cystathionine + H2O => 2-Oxobutanoate + L-Cysteine + Ammonium in the cytosol. Cystathionine g lyase (EC 4.4.1.1), encoded by WP_091733003.1.
- L-Cysteine + O-Succinyl-L-homoserine => L-Cystathionine + H+ + Succinate in the cytosol. O-succinylhomoserine lyase (L-cysteine) (EC 2.5.1.48), encoded by WP_091733003.1.
- L-Cystathionine + H2O => L-Homocysteine + Ammonium + Pyruvate in the cytosol. Cystathionine b-lyase (EC 4.4.1.8), no gene assigned.
- S-Adenosyl-L-methionine + L-Homocysteine => S-Adenosyl-L-homocysteine + H+ + L-Methionine in the cytosol. Homocysteine S-methyltransferase (EC 2.1.1.10), encoded by WP_091729774.1 or WP_091733936.1.
- ATP + H2O + L-Methionine => S-Adenosyl-L-methionine + Phosphate + Diphosphate in the cytosol. Methionine adenosyltransferase (EC 2.5.1.6), encoded by WP_091727243.1.
- Hydrogen peroxide + L-Methionine => H2O + L-Methionine Sulfoxide in the cytosol. Methionine oxidation (spontaneous), spontaneous (no gene).
- L-Methionine Sulfoxide + Reduced thioredoxin => H2O + L-Methionine + Oxidized thioredoxin in the cytosol. L-methionine-S-oxide reductase (EC 1.8.4.14), encoded by (WP_091729123.1 and WP_091729156.1) or (WP_091729156.1 and WP_091731087.1).
- Hydrogen peroxide + L-Methionine => H2O + L-methionine-R-sulfoxide in the cytosol. Methionine oxidation 2 (spontaneous), spontaneous (no gene).
- L-methionine-R-sulfoxide + Reduced thioredoxin => H2O + L-Methionine + Oxidized thioredoxin in the cytosol. L-methionine-R-sulfoxide reductase (EC 1.8.4.14), encoded by WP_091726017.1.
- 5-Methyltetrahydrofolate + L-Homocysteine => H+ + L-Methionine + 5,6,7,8-Tetrahydrofolate in the cytosol. Methionine synthase (EC 2.1.1.13), encoded by WP_091726484.1 or WP_091726518.1 or WP_091729310.1 or WP_091729952.1 or WP_091730288.1 or WP_091733770.1.
- 5-Methyltetrahydrofolate + L-Homocysteine => L-Methionine + 5,6,7,8-Tetrahydrofolate in the cytosol. METS (EC 2.1.1.13), encoded by WP_091726518.1.
- L-Homoserine + Succinyl-CoA => Coenzyme A + O-Succinyl-L-homoserine in the cytosol. Homoserine O-succinyltransferase (EC 2.3.1.46), no gene assigned.
- Hydrogen sulfide + O-Succinyl-L-homoserine => H+ + L-Homocysteine + Succinate in the cytosol. O-succinylhomoserine lyase (H2S) (EC 2.5.1.48), encoded by WP_091733003.1.
- H2O + O-Succinyl-L-homoserine => 2-Oxobutanoate + H+ + Ammonium + Succinate in the cytosol. O succinylhomoserine lyase  elimination   reversible (EC 4.2.99.9), encoded by WP_091733003.1.